C_beijerinckii_13821 (DriesClose/Validation-PaRMMoSaHN): ethanol degradation II
Organism: an organism or community that the file does not name
43 reactions and 14 genes.

- H2O + NADP + 2,5-Dioxopentanoate <-> 2 H+ + 2-Oxoglutarate + NADPH in the cytosol. 2,5-dioxopentanoate:NADP+ 5-oxidoreductase (EC 1.2.1.3, 1.1.1.70), encoded by EGBHEG_04120 or EGBHEG_26430 or EGBHEG_26450.
- NAD + Ethanol <-> H+ + NADH + Acetaldehyde in the cytosol. Ethanol:NAD+ oxidoreductase (EC 1.1.1.1), encoded by EGBHEG_21390 or EGBHEG_23635.
- H2O + NAD + Acetaldehyde -> 2 H+ + NADH + Acetate in the cytosol. Acetaldehyde:NAD+ oxidoreductase (EC 1.2.1.3, 1.1.1.70), encoded by EGBHEG_04120 or EGBHEG_26430 or EGBHEG_26450.
- ATP + CoA + Acetate -> PPi + H+ + AMP + Acetyl-CoA in the cytosol. Acetate:CoA ligase (AMP-forming) (EC 6.2.1.1), no gene assigned.
- ATP + Acetate -> PPi + Acetyl adenylate in the cytosol. ATP:acetate adenylyltransferase (EC 6.2.1.1), no gene assigned.
- CoA + Acetyl adenylate -> H+ + AMP + Acetyl-CoA in the cytosol. acetyl adenylate:CoA acetyltransferase (EC 6.2.1.1), no gene assigned.
- 2 H+ + NADH + beta-Alanine <-> H2O + NAD + 3-Aminopropanal in the cytosol. 3-aminopropanal:NAD+ oxidoreductase (EC 1.2.1.3, 1.1.1.70), encoded by EGBHEG_04120 or EGBHEG_26430 or EGBHEG_26450.
- NAD + Glycerol <-> H+ + NADH + D-Glyceraldehyde in the cytosol. Glycerol:NAD+ oxidoreductase (EC 1.1.1.1), encoded by EGBHEG_13255 or EGBHEG_14870 or EGBHEG_21390 or EGBHEG_23635.
- H2O + NAD + D-Glyceraldehyde -> 2 H+ + NADH + Glycerate in the cytosol. D-Glyceraldehyde:NAD+ oxidoreductase (EC 1.2.1.3, 1.1.1.70), encoded by EGBHEG_04120 or EGBHEG_26430 or EGBHEG_26450.
- H2O + NADP + 4-Aminobutanal -> 2 H+ + NADPH + GABA in the cytosol. 4-Aminobutyraldehyde:NAD+ oxidoreductase (EC 1.2.1.3, 1.1.1.70), encoded by EGBHEG_04120 or EGBHEG_26430 or EGBHEG_26450.
- NAD + Retinol <-> H+ + NADH + Retinal in the cytosol. Retinol:NAD+ oxidoreductase (EC 1.1.1.1), encoded by EGBHEG_14345 or EGBHEG_21390 or EGBHEG_23635.
- H+ + NADH + Propanal <-> NAD + Optal in the cytosol. Propane-1,3-diol:NAD+ 1-oxidoreductase (EC 1.1.1.1), encoded by EGBHEG_00960 or EGBHEG_02120 or EGBHEG_03285 or EGBHEG_09470 or EGBHEG_12345 or EGBHEG_21390 or EGBHEG_22150 or EGBHEG_23635.
- H2O + NAD + 4-Aminobutanal -> 2 H+ + NADH + GABA in the cytosol. 4-aminobutanal:NAD+ 1-oxidoreductase (EC 1.2.1.3, 1.1.1.70), encoded by EGBHEG_04120 or EGBHEG_26430 or EGBHEG_26450.
- NAD + 2-phenylethanol <-> H+ + NADH + alpha-Tolualdehyde in the cytosol. Phenylethylalcohol:NAD+ oxidoreductase (EC 1.1.1.1), encoded by EGBHEG_21390 or EGBHEG_23635.
- H2O + NAD + Indoleacetaldehyde <-> 2 H+ + NADH + Indoleacetate in the cytosol. Indole-3-acetaldehyde:NAD+ oxidoreductase (EC 1.2.1.3, 1.1.1.70), encoded by EGBHEG_04120 or EGBHEG_26430 or EGBHEG_26450.
- H2O + NAD + 2-Propyn-1-al <-> 2 H+ + NADH + Propynoate in the cytosol. 2-Propyn-1-al:NAD+ oxidoreductase (EC 1.2.1.3, 1.1.1.70), encoded by EGBHEG_04120 or EGBHEG_26430 or EGBHEG_26450.
- 2 H2O + NAD + Glucurone -> 3 H+ + NADH + D-Glucarate in the cytosol. D-Glucuronolactone:NAD+ oxidoreductase (EC 1.2.1.3, 1.1.1.70), encoded by EGBHEG_04120 or EGBHEG_26430 or EGBHEG_26450.
- H2O + NAD + 4-Trimethylammoniobutanal <-> 2 H+ + NADH + gamma-butyrobetaine in the cytosol. 4-Trimethylammoniobutanal:NAD+ 1-oxidoreductase (EC 1.2.1.3, 1.1.1.70), encoded by EGBHEG_04120 or EGBHEG_26430 or EGBHEG_26450.
- H2O + NAD + Protocatechuatealdehyde <-> 2 H+ + NADH + Homoprotocatechuate in the cytosol. 3,4-Dihydroxyphenylacetaldehyde:NAD+ oxidoreductase (EC 1.2.1.29), encoded by EGBHEG_04120 or EGBHEG_26430 or EGBHEG_26450.
- H2O + NAD + 3-Oxo-2-methylpropanoate <-> 2 H+ + NADH + Methylmalonate in the cytosol. (S)-Methylmalonate semialdehyde:NAD+ oxidoreductase (EC 1.2.1.3, 1.1.1.70), encoded by EGBHEG_04120 or EGBHEG_26430 or EGBHEG_26450.
- H2O + NAD + Imidazole acetaldehyde <-> 2 H+ + NADH + 4-Imidazoleacetate in the cytosol. Imidazole acetaldehyde:NAD+ oxidoreductase (EC 1.2.1.3, 1.1.1.70), encoded by EGBHEG_04120 or EGBHEG_26430 or EGBHEG_26450.
- NAD + Tyrosol <-> H+ + NADH + 4-Hydroxyphenylacetaldehyde in the cytosol. 4-Hydroxyphenylethanol:NAD+ oxidoreductase (EC 1.1.1.1), encoded by EGBHEG_21390 or EGBHEG_23635.
- NAD + 5beta-Cholestane-3alpha,7alpha,26-triol <-> H+ + NADH + 3alpha,7alpha-Dihydroxy-5beta-cholestan-26-al in the cytosol. rxn03282 (EC 1.1.1.1), encoded by EGBHEG_21390 or EGBHEG_23635.
- H2O + NAD + 3alpha,7alpha-Dihydroxy-5beta-cholestan-26-al <-> 2 H+ + NADH + 3alpha,7alpha-Dihydroxy-5beta-cholestanate in the cytosol. 3alpha,7alpha-Dihydroxy-5beta-cholestan-26-al:NAD+ oxidoreductase (EC 1.2.1.3, 1.1.1.70), encoded by EGBHEG_04120 or EGBHEG_26430 or EGBHEG_26450.
- NAD + 3,4-Dihydroxyphenylethyleneglycol <-> H+ + NADH + 3,4-Dihydroxymandelaldehyde in the cytosol. 3,4-Dihydroxyphenylethyleneglycol:NAD+ oxidoreductase (EC 1.1.1.1), encoded by EGBHEG_21390 or EGBHEG_23635.
- H2O + NAD + 3,4-Dihydroxymandelaldehyde <-> 2 H+ + NADH + Dihydroxymandelic acid in the cytosol. 3,4-Dihydroxymandelaldehyde:NAD+ oxidoreductase (EC 1.2.1.3, 1.1.1.70), encoded by EGBHEG_04120 or EGBHEG_26430 or EGBHEG_26450.
- H2O + NAD + 3-Methoxy-4-hydroxyphenylglycolaldehyde <-> 2 H+ + NADH + Vanillylmandelic acid in the cytosol. 3-Methoxy-4-hydroxyphenylglycolaldehyde:NAD+ oxidoreductase (EC 1.2.1.3, 1.1.1.70), encoded by EGBHEG_04120 or EGBHEG_26430 or EGBHEG_26450.
- H2O + NAD + 5-Hydroxyindoleacetaldehyde <-> 2 H+ + NADH + 5-Hydroxyindoleacetate in the cytosol. 5-Hydroxyindoleacetaldehyde:NAD+ oxidoreductase (EC 1.2.1.3, 1.1.1.70), encoded by EGBHEG_04120 or EGBHEG_26430 or EGBHEG_26450.
- H2O + NAD + N4-Acetylaminobutanal <-> 2 H+ + NADH + 4-Acetamidobutanoate in the cytosol. N4-Acetylaminobutanal:NAD+ oxidoreductase (EC 1.2.1.3, 1.1.1.70), encoded by EGBHEG_04120 or EGBHEG_26430 or EGBHEG_26450.
- H2O + NAD + 2-Chloroethanal <-> 2 H+ + NADH + Chloroacetic acid in the cytosol. Chloroacetaldehyde:NAD+ oxidoreductase (EC 1.2.1.3, 1.1.1.70), encoded by EGBHEG_04120 or EGBHEG_26430 or EGBHEG_26450.
- NAD + Isoamyl alcohol <-> H+ + NADH + 3-Methylbutanal in the cytosol. 3-Methylbutanol:NAD(P) oxidoreductase (EC 1.1.1.1), encoded by EGBHEG_21390 or EGBHEG_23635.
- H2O + NAD + Perillaldehyde <-> 2 H+ + NADH + Perillic acid in the cytosol. Aldehyde:NAD+ oxidoreductase (EC 1.2.1.3, 1.1.1.70), encoded by EGBHEG_04120 or EGBHEG_26430 or EGBHEG_26450.
- NAD + 1-Naphthalenemethanol <-> H+ + NADH + 1-Naphthaldehyde in the cytosol. 1-hydroxymethylnaphthalene:NAD+ oxidoreductase (EC 1.1.1.1), encoded by EGBHEG_21390 or EGBHEG_23635.
- NAD + (2-Naphthyl)methanol <-> H+ + NADH + 2-Naphthaldehyde in the cytosol. (2-naphthyl)methanol:NAD+ oxidoreductase (EC 1.1.1.1), encoded by EGBHEG_21390 or EGBHEG_23635.
- H+ + NADH + Chloral hydrate -> H2O + NAD + Trichloroethanol in the cytosol. Trichloroethanol:NAD+ oxidoreductase (EC 1.1.1.1), encoded by EGBHEG_21390 or EGBHEG_23635.
- H2O + NAD + octanal <-> 2 H+ + NADH + octanoate in the cytosol. 1-octanal dehydrogenase (NAD+) (EC 1.2.1.3, 1.1.1.70), encoded by EGBHEG_04120 or EGBHEG_26430 or EGBHEG_26450.
- H2O + NAD + 1-Octanal <-> 2 H+ + NADH + octanoate in the cytosol. fatty aldehyde dehydrogenase (EC 1.2.1.3, 1.1.1.70), encoded by EGBHEG_04120 or EGBHEG_26430 or EGBHEG_26450.
- H+ + NADH + Aldophosphamide <-> NAD + Alcophosphamide in the cytosol. alcophosphamide:NAD+ oxidoreductase (EC 1.1.1.1), encoded by EGBHEG_21390 or EGBHEG_23635.
- NAD + 2-Phenyl-1,3-propanediol monocarbamate <-> H+ + NADH + 3-Carbamoyl-2-phenylpropionaldehyde in the cytosol. 2-phenyl-1,3-propanediol monocarbamate:NAD+ oxidoreductase (EC 1.1.1.1), encoded by EGBHEG_21390 or EGBHEG_23635.
- NAD + 4-Hydroxy-5-phenyltetrahydro-1,3-oxazin-2-one <-> H+ + NADH + 5-Phenyl-1,3-oxazinane-2,4-dione in the cytosol. 4-hydroxy-5-phenyltetrahydro-1,3-oxazin-2-one:NAD+ oxidoreductase (EC 1.1.1.1), encoded by EGBHEG_21390 or EGBHEG_23635.
- NAD + trans-3-Chloro-2-propene-1-ol <-> H+ + NADH + 3-Chloroallyl aldehyde in the cytosol. trans-3-Chloro-2-propene-1-ol:NAD+ oxidoreductase (EC 1.1.1.1), encoded by EGBHEG_21390 or EGBHEG_23635.
- NAD + cis-3-Chloro-2-propene-1-ol <-> H+ + NADH + cis-3-Chloroallyl aldehyde in the cytosol. cis-3-Chloro-2-propene-1-ol:NAD+ oxidoreductase (EC 1.1.1.1), encoded by EGBHEG_21390 or EGBHEG_23635.
- H2O + NAD + 3-Butyn-1-al <-> 2 H+ + NADH + 3-Butynoate in the cytosol. 3-Butyn-1-al:NAD+ oxidoreductase (EC 1.2.1.3, 1.1.1.70), encoded by EGBHEG_04120 or EGBHEG_26430 or EGBHEG_26450.